A KEGG organism pathway
Organism: Thermotoga maritima MSB8 (Prokaryotes > Bacteria > Thermotogota > Thermotoga) (part 3 of 5)
Genes are placed on KEGG's reference pathway by orthology. The organism may not use every step.

## Reaction sequence 33
Step 6: Shikimate 3-phosphate <=> 5-O-(1-Carboxyvinyl)-3-phosphoshikimate. Phosphoenolpyruvate + Shikimate 3-phosphate <=> Orthophosphate + 5-O-(1-Carboxyvinyl)-3-phosphoshikimate (R03460, EC 2.5.1.19). Catalysed by 3-phosphoshikimate 1-carboxyvinyltransferase: Tmari_0343.
Step 7: 5-O-(1-Carboxyvinyl)-3-phosphoshikimate <=> Chorismate. 5-O-(1-Carboxyvinyl)-3-phosphoshikimate <=> Chorismate + Orthophosphate (R01714, EC 4.2.3.5). Catalysed by chorismate synthase: Tmari_0345.

## Reaction sequence 34 (genes listed for only part of it)
Step 1: Malonyl-[acyl-carrier protein] <=> Malonyl-[acp] methyl ester. Reaction R09543. No gene is listed for this step.
Step 2: Malonyl-[acp] methyl ester <=> 3-Ketoglutaryl-[acp] methyl ester. Malonyl-[acp] methyl ester + Malonyl-[acyl-carrier protein] <=> 3-Ketoglutaryl-[acp] methyl ester + CO2 + Acyl-carrier protein (R10115, EC 2.3.1.179). Catalysed by 3-oxoacyl-[acyl-carrier-protein] synthase II: Tmari_0803.
Step 3: 3-Ketoglutaryl-[acp] methyl ester <=> 3-Hydroxyglutaryl-[acp] methyl ester. 3-Ketoglutaryl-[acp] methyl ester + NADPH + H+ <=> 3-Hydroxyglutaryl-[acp] methyl ester + NADP+ (R10116, EC 1.1.1.100). Catalysed by 3-oxoacyl-[acyl-carrier protein] reductase: Tmari_1176, Tmari_1732.
Step 4: 3-Hydroxyglutaryl-[acp] methyl ester <=> Enoylglutaryl-[acp] methyl ester. 3-Hydroxyglutaryl-[acp] methyl ester <=> Enoylglutaryl-[acp] methyl ester + H2O (R10117, EC 4.2.1.59). Catalysed by 3-hydroxyacyl-[acyl-carrier-protein] dehydratase: Tmari_0802.
Step 5: Enoylglutaryl-[acp] methyl ester <=> Glutaryl-[acp] methyl ester. Reaction R10118. No gene is listed for this step.
Step 6: Glutaryl-[acp] methyl ester <=> 3-Ketopimeloyl-[acp] methyl ester. Glutaryl-[acp] methyl ester + Malonyl-[acyl-carrier protein] <=> 3-Ketopimeloyl-[acp] methyl ester + CO2 + Acyl-carrier protein (R10119, EC 2.3.1.179). Catalysed by 3-oxoacyl-[acyl-carrier-protein] synthase II: Tmari_0803.
Step 7: 3-Ketopimeloyl-[acp] methyl ester <=> 3-Hydroxypimeloyl-[acp] methyl ester. 3-Ketopimeloyl-[acp] methyl ester + NADPH + H+ <=> 3-Hydroxypimeloyl-[acp] methyl ester + NADP+ (R10120, EC 1.1.1.100). Catalysed by 3-oxoacyl-[acyl-carrier protein] reductase: Tmari_1176, Tmari_1732.
Step 8: 3-Hydroxypimeloyl-[acp] methyl ester <=> Enoylpimeloyl-[acp] methyl ester. 3-Hydroxypimeloyl-[acp] methyl ester <=> Enoylpimeloyl-[acp] methyl ester + H2O (R10121, EC 4.2.1.59). Catalysed by 3-hydroxyacyl-[acyl-carrier-protein] dehydratase: Tmari_0802.
Step 9: Enoylpimeloyl-[acp] methyl ester <=> Pimeloyl-[acyl-carrier protein] methyl ester. Reaction R10122. No gene is listed for this step.
Step 10: Pimeloyl-[acyl-carrier protein] methyl ester <=> Pimeloyl-[acyl-carrier protein]. Reaction R09725. No gene is listed for this step.

## Reaction sequence 35 (genes listed for only part of it)
Step 1: GTP <=> Formamidopyrimidine nucleoside triphosphate. Reaction R00428 (Tmari_0036), as in step 1 of reaction sequence 26.
Step 2: Formamidopyrimidine nucleoside triphosphate <=> 2,5-Diaminopyrimidine nucleoside triphosphate. Reaction R05046 (Tmari_0036), as in step 2 of reaction sequence 26.
Step 3: 2,5-Diaminopyrimidine nucleoside triphosphate <=> 2,5-Diamino-6-(5'-triphosphoryl-3',4'-trihydroxy-2'-oxopentyl)-amino-4-oxopyrimidine. Reaction R05048 (Tmari_0036), as in step 3 of reaction sequence 26.
Step 4: 2,5-Diamino-6-(5'-triphosphoryl-3',4'-trihydroxy-2'-oxopentyl)-amino-4-oxopyrimidine <=> 7,8-Dihydroneopterin 3'-triphosphate. Reaction R04639 (Tmari_0036), as in step 4 of reaction sequence 26.
Step 5: 7,8-Dihydroneopterin 3'-triphosphate <=> 6-Carboxy-5,6,7,8-tetrahydropterin. 7,8-Dihydroneopterin 3'-triphosphate + H2O <=> 6-Carboxy-5,6,7,8-tetrahydropterin + Acetaldehyde + Triphosphate (R09959, EC 4.1.2.50). Catalysed by 6-pyruvoyltetrahydropterin/6-carboxytetrahydropterin synthase: Tmari_0035.
Step 6: 6-Carboxy-5,6,7,8-tetrahydropterin <=> 7-Carboxy-7-carbaguanine. Reaction R10002. No gene is listed for this step.
Step 7: 7-Carboxy-7-carbaguanine <=> 7-Cyano-7-carbaguanine. Reaction R09978. No gene is listed for this step.
Step 8: 7-Cyano-7-carbaguanine <=> 7-Aminomethyl-7-carbaguanine. 7-Aminomethyl-7-carbaguanine + 2 NADP+ <=> 7-Cyano-7-carbaguanine + 2 NADPH + 2 H+ (R07605, EC 1.7.1.13). Catalysed by 7-cyano-7-deazaguanine reductase: Tmari_0792.

## Reaction sequence 36 (genes listed for only part of it)
Step 1: Sulfur-carrier protein <=> Adenylyl-[sulfur-carrier protein]. Reaction R07459. No gene is listed for this step.
Step 2: Adenylyl-[sulfur-carrier protein] <=> Thiocarboxy-[sulfur-carrier protein]. [Enzyme]-S-sulfanylcysteine + Adenylyl-[sulfur-carrier protein] + Reduced acceptor <=> AMP + Thiocarboxy-[sulfur-carrier protein] + [Enzyme]-cysteine + Acceptor (R07461, EC 2.8.1.4). Catalysed by tRNA uracil 4-sulfurtransferase: Tmari_1702.
Step 3: New starting compound: L-Tyrosine <=> Iminoglycine. L-Tyrosine + S-Adenosyl-L-methionine + Reduced acceptor <=> Iminoglycine + 4-Cresol + 5'-Deoxyadenosine + L-Methionine + Acceptor (R10246, EC 4.1.99.19). Catalysed by 2-iminoacetate synthase: Tmari_1272.
Step 4: 1-Deoxy-D-xylulose 5-phosphate + Iminoglycine + Thiocarboxy-[sulfur-carrier protein] <=> 2-[(2R,5Z)-2-Carboxy-4-methylthiazol-5(2H)-ylidene]ethyl phosphate. Reaction R10247. No gene is listed for this step.
Step 5: 2-[(2R,5Z)-2-Carboxy-4-methylthiazol-5(2H)-ylidene]ethyl phosphate <=> 2-(2-Carboxy-4-methylthiazol-5-yl)ethyl phosphate. Reaction R09977. No gene is listed for this step.
Step 6: New starting compound: Aminoimidazole ribotide <=> 4-Amino-2-methyl-5-(phosphooxymethyl)pyrimidine. Aminoimidazole ribotide + S-Adenosyl-L-methionine <=> 4-Amino-2-methyl-5-(phosphooxymethyl)pyrimidine + 5'-Deoxyadenosine + L-Methionine + Formate + CO (R03472, EC 4.1.99.17). Catalysed by phosphomethylpyrimidine synthase: Tmari_0789.
Step 7: 4-Amino-2-methyl-5-(phosphooxymethyl)pyrimidine <=> 4-Amino-5-hydroxymethyl-2-methylpyrimidine diphosphate. ATP + 4-Amino-2-methyl-5-(phosphooxymethyl)pyrimidine <=> ADP + 4-Amino-5-hydroxymethyl-2-methylpyrimidine diphosphate (R04509, EC 2.7.4.7). Catalysed by hydroxymethylpyrimidine kinase / phosphomethylpyrimidine kinase / thiamine-phosphate diphosphorylase: Tmari_0791.
Step 8: 4-Amino-5-hydroxymethyl-2-methylpyrimidine diphosphate + 2-(2-Carboxy-4-methylthiazol-5-yl)ethyl phosphate <=> Thiamin monophosphate. 4-Amino-5-hydroxymethyl-2-methylpyrimidine diphosphate + 2-(2-Carboxy-4-methylthiazol-5-yl)ethyl phosphate <=> Thiamin monophosphate + Diphosphate + CO2 (R10712, EC 2.5.1.3). Catalysed by hydroxymethylpyrimidine kinase / phosphomethylpyrimidine kinase / thiamine-phosphate diphosphorylase: Tmari_0791.
Step 9: Thiamin monophosphate <=> Thiamin diphosphate. Reaction R00617. No gene is listed for this step.

## Reaction sequence 37 (genes listed for only part of it)
Step 1: IMP <=> Xanthosine 5'-phosphate. IMP + NAD+ + H2O <=> Xanthosine 5'-phosphate + NADH + H+ (R01130, EC 1.1.1.205). Catalysed by IMP dehydrogenase: Tmari_1354.
Step 2: Xanthosine 5'-phosphate <=> GMP. ATP + Xanthosine 5'-phosphate + Ammonia <=> AMP + Diphosphate + GMP (R01230, EC 6.3.5.2). Catalysed by GMP synthase (glutamine-hydrolysing): Tmari_1830. Alternatively: ATP + Xanthosine 5'-phosphate + L-Glutamine + H2O <=> AMP + Diphosphate + GMP + L-Glutamate (R01231, EC 6.3.5.2). Catalysed by GMP synthase (glutamine-hydrolysing): Tmari_1830.
Step 3: GMP <=> GDP. ATP + GMP <=> ADP + GDP (R00332, EC 2.7.4.8). Catalysed by guanylate kinase: Tmari_1697.
Step 4: GDP <=> GTP. Reaction R00330. No gene is listed for this step.

## Reaction sequence 38 (genes listed for only part of it)
Step 1: L-Valine <=> 3-Methyl-2-oxobutanoic acid. Reaction R01214 (Tmari_0833), as in step 5 of reaction sequence 3.
Step 2: 3-Methyl-2-oxobutanoic acid <=> 2-Dehydropantoate. 5,10-Methylenetetrahydrofolate + 3-Methyl-2-oxobutanoic acid + H2O <=> Tetrahydrofolate + 2-Dehydropantoate (R01226, EC 2.1.2.11). Catalysed by 3-methyl-2-oxobutanoate hydroxymethyltransferase: Tmari_1736.
Step 3: 2-Dehydropantoate <=> (R)-Pantoate. Reaction R02472. No gene is listed for this step.
Step 4: New starting compound: L-Aspartate <=> beta-Alanine. L-Aspartate <=> beta-Alanine + CO2 (R00489, EC 4.1.1.11). Catalysed by aspartate 1-decarboxylase: Tmari_0941.
Step 5: (R)-Pantoate + beta-Alanine <=> Pantothenate. ATP + (R)-Pantoate + beta-Alanine <=> AMP + Diphosphate + Pantothenate (R02473, EC 6.3.2.1). Catalysed by pantoate--beta-alanine ligase: Tmari_1081.

## Reaction sequence 39
Step 1: Chorismate <=> Prephenate (R01715, EC 5.4.99.5). Catalysed by chorismate mutase / prephenate dehydratase: Tmari_0152.
Step 2: Prephenate <=> 3-(4-Hydroxyphenyl)pyruvate. Prephenate + NAD+ <=> 3-(4-Hydroxyphenyl)pyruvate + CO2 + NADH + H+ (R01728, EC 1.3.1.12). Catalysed by prephenate dehydrogenase: Tmari_0342.
Step 3: 3-(4-Hydroxyphenyl)pyruvate <=> L-Tyrosine. L-Tyrosine + 2-Oxoglutarate <=> 3-(4-Hydroxyphenyl)pyruvate + L-Glutamate (R00734, EC 2.6.1.1, 2.6.1.9). Catalysed by aspartate aminotransferase: Tmari_1260, Tmari_1706; histidinol-phosphate aminotransferase: Tmari_1044.

## Reaction sequence 40
Step 1: Dimethylallyl diphosphate + Isopentenyl diphosphate <=> Geranyl diphosphate. Dimethylallyl diphosphate + Isopentenyl diphosphate <=> Diphosphate + Geranyl diphosphate (R01658, EC 2.5.1.1). Catalysed by geranylgeranyl diphosphate synthase, type II: Tmari_0159.
Step 2: Geranyl diphosphate + Isopentenyl diphosphate <=> trans,trans-Farnesyl diphosphate. Geranyl diphosphate + Isopentenyl diphosphate <=> Diphosphate + trans,trans-Farnesyl diphosphate (R02003, EC 2.5.1.10). Catalysed by geranylgeranyl diphosphate synthase, type II: Tmari_0159.
Step 3: trans,trans-Farnesyl diphosphate + Isopentenyl diphosphate <=> Geranylgeranyl diphosphate. trans,trans-Farnesyl diphosphate + Isopentenyl diphosphate <=> Diphosphate + Geranylgeranyl diphosphate (R02061, EC 2.5.1.29). Catalysed by geranylgeranyl diphosphate synthase, type II: Tmari_0159.

## Reaction sequence 41 (genes listed for only part of it)
Step 1: IMP <=> N6-(1,2-Dicarboxyethyl)-AMP. GTP + IMP + L-Aspartate <=> GDP + Orthophosphate + N6-(1,2-Dicarboxyethyl)-AMP (R01135, EC 6.3.4.4). Catalysed by adenylosuccinate synthase: Tmari_1102.
Step 2: N6-(1,2-Dicarboxyethyl)-AMP <=> AMP. N6-(1,2-Dicarboxyethyl)-AMP <=> Fumarate + AMP (R01083, EC 4.3.2.2). Catalysed by adenylosuccinate lyase: Tmari_1101.
Step 3: AMP <=> ADP. ATP + AMP <=> 2 ADP (R00127, EC 2.7.4.3). Catalysed by adenylate kinase: Tmari_1487.
Step 4: ADP <=> ATP. Reaction R00331. No gene is listed for this step.

## Reaction sequence 42 (genes listed for only part of it)
Step 1: UMP <=> UDP. ATP + UMP <=> ADP + UDP (R00158, EC 2.7.4.22). Catalysed by uridylate kinase: Tmari_1612.
Step 2: UDP <=> UTP. Reaction R00156. No gene is listed for this step.
Step 3: UTP <=> CTP. ATP + UTP + Ammonia <=> ADP + Orthophosphate + CTP (R00571, EC 6.3.4.2). Catalysed by CTP synthase: Tmari_0804. Alternatively: ATP + UTP + L-Glutamine + H2O <=> ADP + Orthophosphate + CTP + L-Glutamate (R00573, EC 6.3.4.2). Catalysed by CTP synthase: Tmari_0804.
Step 4: CTP <=> CDP. Reaction R00570. No gene is listed for this step.

## Reaction sequence 43 (genes listed for only part of it)
Step 1: Pyruvate <=> (R)-2-Methylmalate. Reaction R07399. No gene is listed for this step.
Step 2: (R)-2-Methylmalate <=> 2-Methylmaleate. (R)-2-Methylmalate <=> 2-Methylmaleate + H2O (R03896, EC 4.2.1.35). Catalysed by 3-isopropylmalate/(R)-2-methylmalate dehydratase large subunit: Tmari_0289, Tmari_0551; 3-isopropylmalate/(R)-2-methylmalate dehydratase small subunit: Tmari_0290, Tmari_0552.
Step 3: 2-Methylmaleate <=> D-erythro-3-Methylmalate. 2-Methylmaleate + H2O <=> D-erythro-3-Methylmalate (R03898, EC 4.2.1.35). Catalysed by 3-isopropylmalate/(R)-2-methylmalate dehydratase large subunit: Tmari_0289, Tmari_0551; 3-isopropylmalate/(R)-2-methylmalate dehydratase small subunit: Tmari_0290, Tmari_0552.
Step 4: D-erythro-3-Methylmalate <=> 2-Oxobutanoate. 2-Oxobutanoate + CO2 + NADH + H+ <=> D-erythro-3-Methylmalate + NAD+ (R00994, EC 1.1.1.85). Catalysed by 3-isopropylmalate dehydrogenase: Tmari_0553.

## Reaction sequence 44 (genes listed for only part of it)
Step 1: 5-(2-Hydroxyethyl)-4-methylthiazole <=> 4-Methyl-5-(2-phosphooxyethyl)thiazole. Reaction R04448. No gene is listed for this step.
Step 2: New starting compound: 4-Amino-5-hydroxymethyl-2-methylpyrimidine <=> 4-Amino-2-methyl-5-(phosphooxymethyl)pyrimidine. ATP + 4-Amino-5-hydroxymethyl-2-methylpyrimidine <=> ADP + 4-Amino-2-methyl-5-(phosphooxymethyl)pyrimidine (R03471, EC 2.7.1.49). Catalysed by hydroxymethylpyrimidine kinase / phosphomethylpyrimidine kinase / thiamine-phosphate diphosphorylase: Tmari_0791.
Step 3: 4-Amino-2-methyl-5-(phosphooxymethyl)pyrimidine <=> 4-Amino-5-hydroxymethyl-2-methylpyrimidine diphosphate. Reaction R04509 (Tmari_0791), as in step 7 of reaction sequence 36.
Step 4: 4-Amino-5-hydroxymethyl-2-methylpyrimidine diphosphate + 4-Methyl-5-(2-phosphooxyethyl)thiazole <=> Thiamin monophosphate. 4-Amino-5-hydroxymethyl-2-methylpyrimidine diphosphate + 4-Methyl-5-(2-phosphooxyethyl)thiazole <=> Diphosphate + Thiamin monophosphate (R03223, EC 2.5.1.3). Catalysed by hydroxymethylpyrimidine kinase / phosphomethylpyrimidine kinase / thiamine-phosphate diphosphorylase: Tmari_0791.

## Reaction sequence 45 (genes listed for only part of it)
Step 1: UDP-N-acetyl-alpha-D-glucosamine <=> UDP-N-acetyl-2-amino-2-deoxy-D-glucuronate. UDP-N-acetyl-alpha-D-glucosamine + 2 NAD+ + H2O <=> UDP-N-acetyl-2-amino-2-deoxy-D-glucuronate + 2 NADH + 2 H+ (R00421, EC 1.1.1.136). Catalysed by UDP-N-acetyl-D-glucosamine dehydrogenase: Tmari_0581.
Step 2: UDP-N-acetyl-2-amino-2-deoxy-D-glucuronate <=> UDP-2-acetamido-2-deoxy-alpha-D-ribo-hex-3-uluronate. UDP-N-acetyl-2-amino-2-deoxy-D-glucuronate + NAD+ <=> UDP-2-acetamido-2-deoxy-alpha-D-ribo-hex-3-uluronate + NADH + H+ (R10140, EC 1.1.1.335). Catalysed by UDP-N-acetyl-2-amino-2-deoxyglucuronate dehydrogenase: Tmari_0583.
Step 3: UDP-2-acetamido-2-deoxy-alpha-D-ribo-hex-3-uluronate <=> UDP-2-acetamido-3-amino-2,3-dideoxy-alpha-D-glucuronate. Reaction R10141. No gene is listed for this step.
Step 4: UDP-2-acetamido-3-amino-2,3-dideoxy-alpha-D-glucuronate <=> UDP-2,3-diacetamido-2,3-dideoxy-alpha-D-glucuronate. Reaction R10100. No gene is listed for this step.
Step 5: UDP-2,3-diacetamido-2,3-dideoxy-alpha-D-glucuronate <=> UDP-2,3-diacetamido-2,3-dideoxy-alpha-D-mannuronate (R09600, EC 5.1.3.23). Catalysed by UDP-GlcNAc3NAcA epimerase: Tmari_0610.

## Reaction sequence 46 (genes listed for only part of it)
Step 1: 3-Phospho-D-glycerate <=> 3-Phosphonooxypyruvate. 3-Phospho-D-glycerate + NAD+ <=> 3-Phosphonooxypyruvate + NADH + H+ (R01513, EC 1.1.1.95). Catalysed by D-3-phosphoglycerate dehydrogenase / 2-oxoglutarate reductase: Tmari_0325.
Step 2: 3-Phosphonooxypyruvate <=> O-Phospho-L-serine. Reaction R04173. No gene is listed for this step.
Step 3: O-Phospho-L-serine <=> L-Serine. O-Phospho-L-serine + H2O <=> L-Serine + Orthophosphate (R00582, EC 3.1.3.3). Catalysed by phosphoserine phosphatase: Tmari_1381.

## Reaction sequence 47 (genes listed for only part of it)
Step 1: L-Methionine <=> S-Adenosyl-L-methionine. Orthophosphate + Diphosphate + S-Adenosyl-L-methionine <=> ATP + L-Methionine + H2O (R00177, EC 2.5.1.6). Catalysed by S-adenosylmethionine synthetase: Tmari_1667.
Step 2: S-Adenosyl-L-methionine <=> S-Adenosyl-L-homocysteine. Reaction R04858. No gene is listed for this step.
Step 3: S-Adenosyl-L-homocysteine <=> L-Homocysteine. S-Adenosyl-L-homocysteine + H2O <=> Adenosine + L-Homocysteine (R00192, EC 3.13.2.1). Catalysed by adenosylhomocysteinase: Tmari_0170.
Step 4: L-Serine + L-Homocysteine <=> L-Cystathionine. Reaction R01290. No gene is listed for this step.

## Reaction sequence 48 (genes listed for only part of it)
Step 1: L-Arginine <=> Agmatine. Reaction R00566. No gene is listed for this step.
Step 2: Agmatine <=> Putrescine. Reaction R01157. No gene is listed for this step.
Step 3: New starting compound: S-Adenosyl-L-methionine <=> S-Adenosylmethioninamine. S-Adenosyl-L-methionine + H+ <=> S-Adenosylmethioninamine + CO2 (R00178, EC 4.1.1.50). Catalysed by S-adenosylmethionine decarboxylase: Tmari_0655.
Step 4: S-Adenosylmethioninamine + Putrescine <=> Spermidine. S-Adenosylmethioninamine + Putrescine <=> 5'-Methylthioadenosine + Spermidine (R01920, EC 2.5.1.16). Catalysed by spermidine synthase: Tmari_0654.

## Reaction sequence 49 (genes listed for only part of it)
Step 1: GMP <=> Guanosine. GMP + H2O <=> Guanosine + Orthophosphate (R01227, EC 3.1.3.5). Catalysed by 5'/3'-nucleotidase: Tmari_1671; 5'-nucleotidase / UDP-sugar diphosphatase: UDP-sugar hydrolase (Tmari_1893).
Step 2: Guanosine <=> Guanine. Guanosine + Orthophosphate <=> Guanine + alpha-D-Ribose 1-phosphate (R02147, EC 2.4.2.1). Catalysed by purine-nucleoside phosphorylase: Tmari_1604, Tmari_1745.
Step 3: Guanine <=> Xanthine. Reaction R01676. No gene is listed for this step.
Step 4: Xanthine <=> Urate. Reaction R02103 or R02107. No gene is listed for this step.

## Further reactions
Malonyl-CoA + Acyl-carrier protein <=> Malonyl-[acyl-carrier protein]. Malonyl-CoA + Acyl-carrier protein <=> CoA + Malonyl-[acyl-carrier protein] (R01626, EC 2.3.1.39). Catalysed by [acyl-carrier-protein] S-malonyltransferase: Tmari_0799.
Pyruvate <=> Phosphoenolpyruvate. ATP + Pyruvate + Orthophosphate <=> AMP + Phosphoenolpyruvate + Diphosphate (R00206, EC 2.7.9.1). Catalysed by pyruvate, orthophosphate dikinase: Tmari_0270.
2-Oxoglutarate <=> L-Glutamate. L-Glutamate + NADP+ + H2O <=> 2-Oxoglutarate + Ammonia + NADPH + H+ (R00248, EC 1.4.1.13, 1.4.1.3). Catalysed by glutamate dehydrogenase (NAD(P)+): Tmari_1018; glutamate synthase (NADPH) small chain: Tmari_1224, Tmari_1649.
D-Erythrose 4-phosphate + Glycerone phosphate <=> Sedoheptulose 1,7-bisphosphate. Sedoheptulose 1,7-bisphosphate <=> Glycerone phosphate + D-Erythrose 4-phosphate (R01829, EC 4.1.2.13). Catalysed by fructose-bisphosphate aldolase, class II: Tmari_0271.
5'-Methylthioadenosine <=> 5-Methylthio-D-ribose. 5'-Methylthioadenosine + H2O <=> Adenine + 5-Methylthio-D-ribose (R01401, EC 3.2.2.9). Catalysed by adenosylhomocysteine nucleosidase: Tmari_1135.
S-Methyl-5-thio-D-ribose 1-phosphate <=> S-Methyl-5-thio-D-ribulose 1-phosphate (R04420, EC 5.3.1.23). Catalysed by methylthioribose-1-phosphate isomerase: Tmari_0913.
L-2-Aminoadipate <=> 2-Oxoadipate. L-2-Aminoadipate + 2-Oxoglutarate <=> 2-Oxoadipate + L-Glutamate (R01939, EC 2.6.1.39). Catalysed by 2-aminoadipate transaminase: Tmari_1137.
Hydroxypyruvate <=> D-Glycerate. D-Glycerate + NAD+ <=> Hydroxypyruvate + NADH + H+ (R01388, EC 1.1.1.81). Catalysed by hydroxypyruvate reductase: Tmari_1408.
D-Glycerate <=> 2-Phospho-D-glycerate. D-Glycerate + ATP <=> 2-Phospho-D-glycerate + ADP (R08572, EC 2.7.1.165). Catalysed by glycerate 2-kinase: Tmari_1593.
L-Glutamate <=> L-Glutamyl-tRNA(Glu). tRNA(Glu) + L-Glutamate + ATP <=> L-Glutamyl-tRNA(Glu) + Diphosphate + AMP (R05578, EC 6.1.1.17, 6.1.1.24). Catalysed by glutamyl-tRNA synthetase: Tmari_1890; nondiscriminating glutamyl-tRNA synthetase: Tmari_1358.
Glyoxylate + L-Glutamate <=> 2-Oxoglutarate + Glycine. Glycine + 2-Oxoglutarate <=> Glyoxylate + L-Glutamate (R00372, EC 2.6.1.-). Catalysed by 2-aminoadipate transaminase: Tmari_1137.
Glyoxylate <=> Glycine. L-Alanine + Glyoxylate <=> Pyruvate + Glycine (R00369, EC 2.6.1.-). Catalysed by 2-aminoadipate transaminase: Tmari_1137.
Hydroxypyruvate <=> D-Glycerate. D-Glycerate + NADP+ <=> Hydroxypyruvate + NADPH + H+ (R01392, EC 1.1.1.81). Catalysed by hydroxypyruvate reductase: Tmari_1408.
Uridine <=> alpha-D-Ribose 1-phosphate. Uridine + Orthophosphate <=> Uracil + alpha-D-Ribose 1-phosphate (R01876, EC 2.4.2.2). Catalysed by pyrimidine-nucleoside phosphorylase: Tmari_1662.
1,4-Dihydroxy-2-naphthoate + all-trans-Polyprenyl diphosphate <=> Demethylmenaquinol. all-trans-Polyprenyl diphosphate + 1,4-Dihydroxy-2-naphthoate <=> Demethylmenaquinol + Diphosphate + CO2 (R10757, EC 2.5.1.74). Catalysed by 1,4-dihydroxy-2-naphthoate polyprenyltransferase: Tmari_1536.
Demethylmenaquinol <=> Menaquinol. Demethylmenaquinol + S-Adenosyl-L-methionine <=> Menaquinol + S-Adenosyl-L-homocysteine (R09736, EC 2.1.1.163). Catalysed by demethylmenaquinone methyltransferase / 2-methoxy-6-polyprenyl-1,4-benzoquinol methylase: Tmari_0754.
2-Methoxy-6-all-trans-polyprenyl-1,4-benzoquinol <=> 5-Methoxy-2-methyl-3-(all-trans-polyprenyl)benzene-1,4-diol. S-Adenosyl-L-methionine + 2-Methoxy-6-all-trans-polyprenyl-1,4-benzoquinol <=> S-Adenosyl-L-homocysteine + 5-Methoxy-2-methyl-3-(all-trans-polyprenyl)benzene-1,4-diol (R09737, EC 2.1.1.201). Catalysed by demethylmenaquinone methyltransferase / 2-methoxy-6-polyprenyl-1,4-benzoquinol methylase: Tmari_0754.
beta-D-Glucuronoside <=> D-Glucuronate. H2O + beta-D-Glucuronoside <=> D-Glucuronate + Alcohol (R01478, EC 3.2.1.31). Catalysed by beta-glucuronidase: Tmari_1066.
D-Xylulose <=> D-Xylulose 5-phosphate. ATP + D-Xylulose <=> ADP + D-Xylulose 5-phosphate (R01639, EC 2.7.1.17). Catalysed by xylulokinase: Tmari_0113.
Cob(II)yrinate a,c diamide <=> Adenosyl cobyrinate a,c diamide. 2 ATP + 2 Cob(II)yrinate a,c diamide + [Reduced NADPH---hemoprotein reductase] <=> 2 Triphosphate + 2 Adenosyl cobyrinate a,c diamide + [Oxidized NADPH---hemoprotein reductase] (R12184, EC 2.5.1.17). Catalysed by cob(I)alamin adenosyltransferase: Tmari_1472.
(GlcA)2 (GlcNAc)1 (S)1 <=> (GlcA)1 (GlcNAc)1 (S)1. G13040 + H2O <=> G09660 + D-Glucuronate (R07818, EC 3.2.1.31). Catalysed by beta-glucuronidase: Tmari_1066.
ADP <=> dADP. dADP + Thioredoxin disulfide + H2O <=> Thioredoxin + ADP (R02017, EC 1.17.4.1). Catalysed by ribonucleoside-diphosphate reductase alpha chain: Tmari_0116.
GDP <=> dGDP. dGDP + Thioredoxin disulfide + H2O <=> GDP + Thioredoxin (R02019, EC 1.17.4.1). Catalysed by ribonucleoside-diphosphate reductase alpha chain: Tmari_0116.
CDP <=> dCDP. dCDP + Thioredoxin disulfide + H2O <=> Thioredoxin + CDP (R02024, EC 1.17.4.1). Catalysed by ribonucleoside-diphosphate reductase alpha chain: Tmari_0116.
UDP <=> dUDP. dUDP + Thioredoxin disulfide + H2O <=> Thioredoxin + UDP (R02018, EC 1.17.4.1). Catalysed by ribonucleoside-diphosphate reductase alpha chain: Tmari_0116.
L-Leucine <=> 4-Methyl-2-oxopentanoate. L-Leucine + 2-Oxoglutarate <=> 4-Methyl-2-oxopentanoate + L-Glutamate (R01090, EC 2.6.1.42). Catalysed by branched-chain amino acid aminotransferase: Tmari_0833.
Oxaloacetate <=> L-Aspartate. L-Aspartate + 2-Oxoglutarate <=> Oxaloacetate + L-Glutamate (R00355, EC 2.6.1.1). Catalysed by aspartate aminotransferase: Tmari_1260, Tmari_1706.
Anthraniloyl-CoA <=> 2-Methylquinolin-4-ol. Anthraniloyl-CoA + 2 Malonyl-CoA <=> 2-Methylquinolin-4-ol + 3 CO2 + 3 CoA (R12049, EC 2.3.1.-). Catalysed by acyl carrier protein: Tmari_0173, Tmari_0662.
Indoleglycerol phosphate <=> Indole. Indoleglycerol phosphate <=> Indole + D-Glyceraldehyde 3-phosphate (R02340, EC 4.2.1.20). Catalysed by tryptophan synthase alpha chain: Tmari_0135; tryptophan synthase beta chain: Tmari_0136; tryptophan synthase beta chain: Tmari_0536.
CO2 <=> CO. CO + H2O + 2 Oxidized ferredoxin <=> CO2 + 2 Reduced ferredoxin + 2 H+ (R07157, EC 1.2.7.4). Catalysed by anaerobic carbon-monoxide dehydrogenase iron sulfur subunit: Tmari_0393.
IMP <=> Inosine. IMP + H2O <=> Inosine + Orthophosphate (R01126, EC 3.1.3.5). Catalysed by 5'/3'-nucleotidase: Tmari_1671; 5'-nucleotidase / UDP-sugar diphosphatase: UDP-sugar hydrolase.
AMP <=> Adenosine. AMP + H2O <=> Adenosine + Orthophosphate (R00183, EC 3.1.3.5). Catalysed by 5'/3'-nucleotidase: Tmari_1671; 5'-nucleotidase / UDP-sugar diphosphatase: UDP-sugar hydrolase.
Inosine <=> Hypoxanthine. Inosine + Orthophosphate <=> Hypoxanthine + alpha-D-Ribose 1-phosphate (R01863, EC 2.4.2.1). Catalysed by purine-nucleoside phosphorylase: Tmari_1604, Tmari_1745.
Thiamin monophosphate <=> Thiamine. Thiamin monophosphate + H2O <=> Thiamine + Orthophosphate (R02135, EC 3.1.3.1, 3.1.3.100). Catalysed by alkaline phosphatase: Tmari_0153; ribosome biogenesis GTPase / thiamine phosphate phosphatase: Tmari_1725.
Thiamine <=> Thiamin diphosphate. ATP + Thiamine <=> AMP + Thiamin diphosphate (R00619, EC 2.7.6.2). Catalysed by thiamine pyrophosphokinase: Tmari_0890.
N-Formimino-L-glutamate <=> L-Glutamate. 5-Formiminotetrahydrofolate + L-Glutamate <=> Tetrahydrofolate + N-Formimino-L-glutamate (R02287, EC 2.1.2.5). Catalysed by glutamate formiminotransferase / 5-formyltetrahydrofolate cyclo-ligase: Tmari_0845.
Dethiobiotin <=> Biotin. Dethiobiotin + Sulfur donor + 2 S-Adenosyl-L-methionine + 2 e- + 2 H+ <=> Biotin + 2 L-Methionine + 2 5'-Deoxyadenosine (R01078, EC 2.8.1.6). Catalysed by biotin synthase: Tmari_1274.
L-Threonine <=> 2-Oxobutanoate. L-Threonine <=> 2-Oxobutanoate + Ammonia (R00996, EC 4.3.1.19). Catalysed by threonine dehydratase: Tmari_0354.
S-Adenosyl-L-homocysteine <=> S-Ribosyl-L-homocysteine. S-Adenosyl-L-homocysteine + H2O <=> S-Ribosyl-L-homocysteine + Adenine (R00194, EC 3.2.2.9). Catalysed by adenosylhomocysteine nucleosidase: Tmari_1135.
7,8-Dihydroneopterin 3'-triphosphate <=> 6-Pyruvoyltetrahydropterin. 7,8-Dihydroneopterin 3'-triphosphate <=> 6-Pyruvoyltetrahydropterin + Triphosphate (R04286, EC 4.2.3.12). Catalysed by 6-pyruvoyltetrahydropterin/6-carboxytetrahydropterin synthase: Tmari_0035.
dUMP <=> dTMP. 5,10-Methylenetetrahydrofolate + dUMP + NADPH + H+ <=> Tetrahydrofolate + dTMP + NADP+ (R06613, EC 2.1.1.148). Catalysed by thymidylate synthase (FAD): Tmari_0446.
dTMP <=> dTDP. ATP + dTMP <=> ADP + dTDP (R02094, EC 2.7.4.9). Catalysed by dTMP kinase: Tmari_1105.
Glycine + NAD+ <=> ADP-5-ethyl-4-methylthiazole-2-carboxylate. NAD+ + Glycine + Hydrogen sulfide <=> Nicotinamide + ADP-5-ethyl-4-methylthiazole-2-carboxylate + 3 H2O (R12026, EC 2.4.2.59). Catalysed by sulfide-dependent adenosine diphosphate thiazole synthase: Tmari_0788.
Ammonia <=> L-Glutamine. ATP + L-Glutamate + Ammonia <=> ADP + Orthophosphate + L-Glutamine (R00253, EC 6.3.1.2). Catalysed by glutamine synthetase: Tmari_0945.
(2R)-O-Phospho-3-sulfolactate <=> (2R)-3-Sulfolactate. (2R)-O-Phospho-3-sulfolactate + H2O <=> (2R)-3-Sulfolactate + Orthophosphate (R05789, EC 3.1.3.71). Catalysed by 2-phosphosulfolactate phosphatase: Tmari_0798.
L-Ribulose 5-phosphate <=> D-Xylulose 5-phosphate (R05850, EC 5.1.3.4). Catalysed by L-ribulose-5-phosphate 4-epimerase: Tmari_0281.
D-Galacturonate <=> D-Tagaturonate (R01983, EC 5.3.1.12). Catalysed by glucuronate isomerase: Tmari_0061.
L-Serine <=> Pyruvate. L-Serine <=> Pyruvate + Ammonia (R00220, EC 4.3.1.19). Catalysed by threonine dehydratase: Tmari_0354.
D-Glucose 1-phosphate <=> dTDP-glucose. dTTP + D-Glucose 1-phosphate <=> Diphosphate + dTDP-glucose (R02328, EC 2.7.7.24). Catalysed by glucose-1-phosphate thymidylyltransferase: Tmari_0864.
Decaprenol phosphate + UDP-N-acetyl-D-glucosamine <=> GlcNAc-pyrophosphoryldecaprenol. UDP-N-acetyl-D-glucosamine + Decaprenol phosphate <=> UMP + GlcNAc-pyrophosphoryldecaprenol (R12075, EC 2.7.8.35). Catalysed by UDP-GlcNAc:undecaprenyl-phosphate/decaprenyl-phosphate GlcNAc-1-phosphate transferase: Tmari_0806, Tmari_1557.
GDP-4-dehydro-6-deoxy-D-mannose <=> GDP-4-amino-4,6-dideoxy-alpha-D-mannose. GDP-4-amino-4,6-dideoxy-alpha-D-mannose + 2-Oxoglutarate <=> GDP-4-dehydro-6-deoxy-D-mannose + L-Glutamate (R10460, EC 2.6.1.102). Catalysed by perosamine synthetase: Tmari_0570.
1D-myo-Inositol 3-phosphate <=> myo-Inositol. 1D-myo-Inositol 3-phosphate + H2O <=> myo-Inositol + Orthophosphate (R01187, EC 3.1.3.25). Catalysed by myo-inositol-1(or 4)-monophosphatase: Tmari_1421.
1-Acyl-sn-glycerol 3-phosphate <=> Phosphatidate. Phosphatidate + CoA <=> 1-Acyl-sn-glycerol 3-phosphate + Acyl-CoA (R02241, EC 2.3.1.51). Catalysed by 1-acyl-sn-glycerol-3-phosphate acyltransferase: Tmari_1701.
Octanoyl-[acp] <=> [Glycine cleavage system H]-N6-octanoyl-L-lysine. Octanoyl-[acp] + Glycine cleavage system H <=> [Glycine cleavage system H]-N6-octanoyl-L-lysine + Acyl-carrier protein (R12428, EC 2.3.1.181). Catalysed by lipoyl(octanoyl) transferase: Tmari_0708.
(S)-1-Pyrroline-5-carboxylate <=> L-Proline. L-Proline + NAD+ <=> (S)-1-Pyrroline-5-carboxylate + NADH + H+ (R01248, EC 1.5.1.2). Catalysed by pyrroline-5-carboxylate reductase: Tmari_0576.
Prephenate <=> Phenylpyruvate. Prephenate <=> Phenylpyruvate + H2O + CO2 (R01373, EC 4.2.1.51). Catalysed by chorismate mutase / prephenate dehydratase: Tmari_0152.
Phenylpyruvate <=> L-Phenylalanine. L-Phenylalanine + 2-Oxoglutarate <=> Phenylpyruvate + L-Glutamate (R00694, EC 2.6.1.1, 2.6.1.9). Catalysed by aspartate aminotransferase: Tmari_1260, Tmari_1706; histidinol-phosphate aminotransferase: Tmari_1044.
Phosphatidate <=> CDP-diacylglycerol. CTP + Phosphatidate <=> Diphosphate + CDP-diacylglycerol (R01799, EC 2.7.7.41). Catalysed by phosphatidate cytidylyltransferase: Tmari_1404.
L-Ornithine <=> D-Ornithine (R00672, EC 5.1.1.12). Catalysed by ornithine racemase: Tmari_1605.
L-Arogenate <=> L-Phenylalanine. L-Arogenate <=> L-Phenylalanine + H2O + CO2 (R00691, EC 4.2.1.51). Catalysed by chorismate mutase / prephenate dehydratase: Tmari_0152.
L-Ornithine <=> Putrescine. L-Ornithine <=> Putrescine + CO2 (R00670, EC 4.1.1.17). Catalysed by ornithine decarboxylase: Tmari_1888.

The pathway described above: Metabolic pathways - Thermotoga maritima MSB8
KEGG pathway tmm01100
